Purine Nucleotides De Novo Biosynthesis (SMP0442616)

Organism: Odoribacter laneus YIT 12061
Category: Metabolite Pathway / Metabolic
Propagated by homology from SMP0000927

Description:
The biosynthesis of purine nucleotides is a complex process that begins with a phosphoribosyl pyrophosphate. This compound interacts with water and L-glutamine through a amidophosphoribosyl transferase resulting in a pyrophosphate, L-glutamic acid and a 5-phosphoribosylamine. The latter compound proceeds to interact with a glycine through an ATP driven phosphoribosylamine-glycine ligase resulting in the addition of glycine to the compound. This reaction releases an ADP, a phosphate, a hydrogen ion and a N1-(5-phospho-β-D-ribosyl)glycinamide. The latter compound interacts with formic acid, through an ATP driven phosphoribosylglycinamide formyltransferase 2 resulting in a phosphate, an ADP, a hydrogen ion and a 5-phosphoribosyl-N-formylglycinamide. The latter compound interacts with L-glutamine, and water through an ATP-driven phosphoribosylformylglycinamide synthetase resulting in a release of a phosphate, an ADP, a hydrogen ion, a L-glutamic acid and a 2-(formamido)-N1-(5-phospho-D-ribosyl)acetamidine. The latter compound interacts with an ATP driven phosphoribosylformylglycinamide cyclo-ligase resulting in a release of ADP, a phosphate, a hydrogen ion and a 5-aminoimidazole ribonucleotide. The latter compound interacts with a hydrogen carbonate through an ATP driven N5-carboxyaminoimidazole ribonucleotide synthetase resulting in a release of a phosphate, an ADP, a hydrogen ion and a N5-carboxyaminoimidazole ribonucleotide.The latter compound then interacts with a N5-carboxyaminoimidazole ribonucleotide mutase resulting in a 5-amino-1-(5-phospho-D-ribosyl)imidazole-4-carboxylate. This compound interacts with an L-aspartic acid through an ATP driven phosphoribosylaminoimidazole-succinocarboxamide synthase resulting in a phosphate, an ADP, a hydrogen ion and a SAICAR. SAICAR interacts with an adenylosuccinate lyase resulting in a fumaric acid and an AICAR. AICAR interacts with a formyltetrahydrofolate through a AICAR transformylase / IMP cyclohydrolase resulting in a release of a tetrahydropterol mono-l-glutamate and a FAICAR. The latter compound, FAICAR, interacts in a reversible reaction through a AICAR transformylase / IMP cyclohydrolase resulting in a release of water and Inosinic acid. Inosinic acid can be metabolized to produce dGTP and dATP three different methods each. dGTP: Inosinic acid, water and NAD are processed by IMP dehydrogenase resulting in a release of NADH, a hydrogen ion and Xanthylic acid. Xanthylic acid interacts with L-glutamine, and water through an ATP driven GMP synthetase resulting in pyrophosphate, AMP, L-glutamic acid, a hydrogen ion and Guanosine monophosphate. The latter compound is the phosphorylated by reacting with an ATP driven guanylate kinase resulting in a release of ADP and a Gaunosine diphosphate. Guanosine diphosphate can be metabolized in three different ways: 1.-Guanosine diphosphate is phosphorylated by an ATP-driven nucleoside diphosphate kinase resulting in an ADP and a Guanosine triphosphate. This compound interacts with a reduced flavodoxin protein through a ribonucleoside-triphosphate reductase resulting in a oxidized flavodoxin a water moleculer and a dGTP 2.-Guanosine diphosphate interacts with a reduced NrdH glutaredoxin-like proteins through a ribonucleoside-diphosphate reductase 2 resulting in the release of an oxidized NrdH glutaredoxin-like protein, a water molecule and a dGDP. The dGDP is then phosphorylated by interacting with an ATP-driven nucleoside diphosphate kinase resulting in an ADP and dGTP. 3.-Guanosine diphosphate interacts with a reduced thioredoxin ribonucleoside diphosphate reductase 1 resulting in a release of a water molecule, an oxidized thioredoxin and a dGDP. The dGDP is then phosphorylated by interacting with an ATP-driven nucleoside diphosphate kinase resulting in an ADP and dGTP. dATP: Inosinic acid interacts with L-aspartic acid through an GTP driven adenylosuccinate synthase results in the release of GDP, a hydrogen ion, a phosphate and N(6)-(1,2-dicarboxyethyl)AMP. The latter compound is then cleaved by a adenylosuccinate lyase resulting in a fumaric acid and an Adenosine monophosphate. This compound is then phosphorylated by an adenylate kinase resulting in the release of ATP and an adenosine diphosphate. Adenosine diphosphate can be metabolized in three different ways: 1.-Adenosine diphosphate is involved in a reversible reaction by interacting with a hydrogen ion and a phosphate through a ATP synthase / thiamin triphosphate synthase resulting in a hydrogen ion, a water molecule and an Adenosine triphosphate. The adenosine triphosphate interacts with a reduced flavodoxin through a ribonucleoside-triphosphate reductase resulting in an oxidized flavodoxin, a water molecule and a dATP 2.- Adenosine diphosphate interacts with an reduced thioredoxin through a ribonucleoside diphosphate reductase 1 resulting in a release of a water molecule, a oxidized thioredoxin and a dADP. The dADP is then phosphorylated by a nucleoside diphosphate kinase resulting in the release of ADP and a dATP 3.- Adenosine diphosphate interacts with an reduced NrdH glutaredoxin-like protein through a ribonucleoside diphosphate reductase 2 resulting in a release of a water molecule, a oxidized glutaredoxin-like protein and a dADP. The dADP is then phosphorylated by a nucleoside diphosphate kinase resulting in the release of ADP and a dATP